Path2Models BMID000000141013: Carbon fixation in photosynthetic organisms
Organism: Yersinia pestis bv. Antiqua (strain Antiqua)
20 reactions and 46 genes.
The model assigns no subsystems; reactions are grouped by the KEGG pathway of their KEGG reaction, so a group may be only a fragment of its pathway. Arrows are two-way because the pipeline did not curate directions.

1. D-fructose-1,6-bisphosphate D-glyceraldehyde-3-phosphate-lyase (glycerone-phosphate-forming) (MNXR2184_i), EC 4.1.2.13
   D-fructofuranose 1,6-bisphosphate(4-) <-> D-glyceraldehyde 3-phosphate + glycerone phosphate  (intracellular)
   Genes: YPA_0344 or YPA_3788 or MetaCyc_GHZU_988_MONOMER or MetaCyc_GHZU_3969_MONOMER or MetaCyc_GHZU_363_MONOMER

2. D-glyceraldehyde-3-phosphate:NAD+ oxidoreductase (phosphorylating) (MNXR2549_i), EC 1.2.1.12, 1.2.1.13, 1.2.1.59
   H(+) + NADH(2-) + 3-phosphonato-D-glyceroyl phosphate(4-) <-> D-glyceraldehyde 3-phosphate + NAD(+) + phosphate  (intracellular)
   Genes: YPA_1514 or MetaCyc_GHZU_1562_MONOMER or MetaCyc_GHZU_361_MONOMER

3. D-glyceraldehyde-3-phosphate aldose-ketose-isomerase (MNXR5115_i), EC 5.3.1.1
   glycerone phosphate <-> D-glyceraldehyde 3-phosphate  (intracellular)
   Genes: YPA_3456 or MetaCyc_GHZU_3531_MONOMER

4. Sedoheptulose-7-phosphate:D-glyceraldehyde-3-phosphate glycolaldehyde transferase (MNXR56324_i), EC 2.2.1.1
   sedoheptulose 7-phosphate(2-) + D-glyceraldehyde 3-phosphate <-> D-xylulose 5-phosphate(2-) + D-ribose 5-phosphate  (intracellular)
   Genes: YPA_0340 or YPA_2830 or YPA_2831 or MetaCyc_GHZU_2896_MONOMER or MetaCyc_GHZU_2897_MONOMER or MetaCyc_GHZU_359_MONOMER

5. D-ribose-5-phosphate aldose-ketose-isomerase (MNXR55894_i), EC 5.3.1.20, 5.3.1.6
   D-ribulose 5-phosphate(2-) <-> D-ribose 5-phosphate  (intracellular)
   Genes: YPA_0352 or YPA_1010 or YPA_2791 or MetaCyc_GHZU_371_MONOMER or MetaCyc_GHZU_1049_MONOMER or MetaCyc_GHZU_2857_MONOMER

6. D-Ribulose-5-phosphate 3-epimerase (MNXR4653_i), EC 5.1.3.1
   D-xylulose 5-phosphate(2-) <-> D-ribulose 5-phosphate(2-)  (intracellular)
   Genes: YPA_3314 or MetaCyc_GHZU_3384_MONOMER

7. ATP:D-ribulose-5-phosphate 1-phosphotransferase (MNXR8268_i), EC 2.7.1.19
   H(+) + D-ribulose 1,5-bisphosphate(4-) + ADP <-> D-ribulose 5-phosphate(2-) + ATP  (intracellular)
   Genes: YPA_3294 or MetaCyc_GHZU_3364_MONOMER

8. D-Fructose 6-phosphate:D-glyceraldehyde-3-phosphate glycolaldehyde transferase (MNXR35646_i), EC 2.2.1.1
   D-xylulose 5-phosphate(2-) + D-erythrose 4-phosphate(2-) <-> D-glyceraldehyde 3-phosphate + beta-D-fructofuranose 6-phosphate(2-)  (intracellular)
   Genes: YPA_0340 or YPA_2830 or YPA_2831 or MetaCyc_GHZU_2896_MONOMER or MetaCyc_GHZU_2897_MONOMER or MetaCyc_GHZU_359_MONOMER

9. D-glyceraldehyde-3-phosphate:NADP+ oxidoreductase (phosphorylating) (MNXR2550_i), EC 1.2.1.13, 1.2.1.59
   H(+) + 3-phosphonato-D-glyceroyl phosphate(4-) + NADPH <-> NADP(+) + D-glyceraldehyde 3-phosphate + phosphate  (intracellular)
   Genes: YPA_1514 or MetaCyc_GHZU_1562_MONOMER

10. (S)-Malate:NADP+ oxidoreductase(oxaloacetate-decarboxylating) (MNXR3471_i), EC 1.1.1.38, 1.1.1.39, 1.1.1.40, 4.1.1.3
   CO(2) + pyruvate + NADPH <-> NADP(+) + (S)-malate  (intracellular)
   Genes: YPA_2222 or MetaCyc_GHZU_840_MONOMER or MetaCyc_GHZU_2276_MONOMER

11. (S)-malate:NAD+ oxidoreductase (MNXR3464_i), EC 1.1.1.299, 1.1.1.37, 1.1.1.38
   H(+) + NADH(2-) + oxaloacetate <-> NAD(+) + (S)-malate  (intracellular)
   Genes: YPA_0066 or MetaCyc_GHZU_74_MONOMER

12. (S)-malate:NAD+ oxidoreductase (decarboxylating) (MNXR3470_i), EC 1.1.1.38, 1.1.1.39, 1.1.1.40, 4.1.1.3
   NAD(+) + (S)-malate <-> NADH(2-) + CO(2) + pyruvate  (intracellular)
   Genes: YPA_0806 or YPA_2222 or MetaCyc_GHZU_840_MONOMER

13. ATP:oxaloacetate carboxy-lyase (transphosphorylating;phosphoenolpyruvate-forming) (MNXR4383_i), EC 4.1.1.49
   CO(2) + ADP + phosphoenolpyruvate <-> ATP + oxaloacetate  (intracellular)
   Genes: YPA_3331 or YPA_0095 or MetaCyc_GHZU_3401_MONOMER

14. L-Aspartate:2-oxoglutarate aminotransferase (MNXR32641_i), EC 2.6.1.1
   oxaloacetate + L-glutamate <-> 2-oxoglutarate + L-aspartate(1-)  (intracellular)
   Genes: YPA_0704 or YPA_2049 or MetaCyc_GHZU_4058_MONOMER

15. L-Alanine:2-oxoglutarate aminotransferase (MNXR32635_i), EC 2.6.1.2
   pyruvate + L-glutamate <-> 2-oxoglutarate + L-alanine zwitterion  (intracellular)
   Genes: YPA_2049 or YPA_0704 or MetaCyc_GHZU_2099_MONOMER

16. phosphate:oxaloacetate carboxy-lyase (adding phosphate;phosphoenolpyruvate-forming) (MNXR4381_i), EC 4.1.1.31
   H(+) + oxaloacetate + phosphate <-> CO(2) + H2O + phosphoenolpyruvate  (intracellular)
   Genes: YPA_0095 or YPA_3331

17. (S)-malate:NADP+ oxidoreductase (MNXR3468_i), EC 1.1.1.299, 1.1.1.82
   H(+) + oxaloacetate + NADPH <-> NADP(+) + (S)-malate  (intracellular)
   Genes: YPA_0066

18. D-Fructose-1,6-bisphosphate 1-phosphohydrolase (MNXR39683_i), EC 3.1.3.11
   H2O + D-fructofuranose 1,6-bisphosphate(4-) <-> beta-D-fructofuranose 6-phosphate(2-) + phosphate  (intracellular)
   Genes: YPA_0070 or YPA_3452 or YPA_3463 or MetaCyc_GHZU_78_MONOMER or MetaCyc_GHZU_3527_MONOMER

19. Sedoheptulose 1,7-bisphosphate D-glyceraldehyde-3-phosphate-lyase (MNXR2186_i), EC 4.1.2.-, 4.1.2.13
   D-erythrose 4-phosphate(2-) + glycerone phosphate <-> sedoheptulose 1,7-bisphosphate(4-)  (intracellular)
   Genes: YPA_0344 or YPA_3788

20. ATP:3-phospho-D-glycerate 1-phosphotransferase (MNXR4189_i), EC 2.7.2.3
   3-phosphonato-D-glyceroyl phosphate(4-) + ADP <-> 3-phospho-D-glycerate + ATP  (intracellular)
   Genes: YPA_0343 or MetaCyc_GHZU_362_MONOMER

Genes: YPA_0344, YPA_3788, MetaCyc_GHZU_988_MONOMER, MetaCyc_GHZU_3969_MONOMER, MetaCyc_GHZU_363_MONOMER, YPA_1514, MetaCyc_GHZU_1562_MONOMER, MetaCyc_GHZU_361_MONOMER, YPA_3456, MetaCyc_GHZU_3531_MONOMER, YPA_0070, YPA_3452, YPA_3463, MetaCyc_GHZU_78_MONOMER, MetaCyc_GHZU_3527_MONOMER, YPA_0343, MetaCyc_GHZU_362_MONOMER, YPA_3331, YPA_0095, MetaCyc_GHZU_3401_MONOMER, YPA_0066, MetaCyc_GHZU_74_MONOMER, YPA_0340, YPA_2830, YPA_2831, MetaCyc_GHZU_2896_MONOMER, MetaCyc_GHZU_2897_MONOMER, MetaCyc_GHZU_359_MONOMER, YPA_0352, YPA_1010, YPA_2791, MetaCyc_GHZU_371_MONOMER, MetaCyc_GHZU_1049_MONOMER, MetaCyc_GHZU_2857_MONOMER, YPA_3314, MetaCyc_GHZU_3384_MONOMER, YPA_0704, YPA_2049, MetaCyc_GHZU_4058_MONOMER, MetaCyc_GHZU_2099_MONOMER, YPA_0806, YPA_2222, MetaCyc_GHZU_840_MONOMER, MetaCyc_GHZU_2276_MONOMER, YPA_3294, MetaCyc_GHZU_3364_MONOMER